Transport in Bifidobacterium moukalabense
Subsystem of 1333651.0 (lanl/friendlyNets), a genome-scale metabolic model of Bifidobacterium moukalabense. It holds 88 reactions and 114 genes.
The model file names no subsystems; reactions are grouped by the subsystem or pathway that their identifiers have in BiGG, VMH, KEGG or MetaCyc, so a group may be only a fragment of its pathway.

- Galactose [extracellular space] + H2O [cytosol] + ATP [cytosol] → Galactose [cytosol] + ADP [cytosol] + Phosphate [cytosol] + H+ [cytosol]. D-galactose transport via ABC system, encoded by WP_137656404.1.
- H+ [extracellular space] + Galactose [extracellular space] ⇌ H+ [cytosol] + Galactose [cytosol]. D-galactose transport in via proton symport, encoded by WP_171002187.1.
- L-methionine R-oxide [extracellular space] + H2O [cytosol] + ATP [cytosol] → L-methionine R-oxide [cytosol] + ADP [cytosol] + Phosphate [cytosol] + H+ [cytosol]. L-methionine R-oxide transport via ABC system, encoded by (WP_137652152.1 or WP_034877094.1) and (WP_034873757.1 or WP_034877090.1).
- Pb [cytosol] + H2O [cytosol] + ATP [cytosol] → Pb [extracellular space] + ADP [cytosol] + Phosphate [cytosol] + H+ [cytosol]. Lead (Pb+2) ABC transporter, encoded by WP_137656317.1 or WP_137656104.1.
- Phosphoenolpyruvate [cytosol] + Salicin [extracellular space] ⇌ Salicin-6P [cytosol] + Pyruvate [cytosol]. salicin transport via PEP:Pyr PTS, encoded by WP_137654724.1.
- GLUM [extracellular space] + Phosphoenolpyruvate [cytosol] ⇌ D-Glucosamine phosphate [cytosol] + Pyruvate [cytosol]. D-glucosamine transport via PEP:Pyr PTS, encoded by WP_137654724.1.
- D-Fructose [extracellular space] + Phosphoenolpyruvate [cytosol] ⇌ D-fructose-1-phosphate [cytosol] + Pyruvate [cytosol]. D-fructose transport via PEP:Pyr PTS, encoded by WP_137654724.1.
- D-Mannitol [extracellular space] + Phosphoenolpyruvate [cytosol] ⇌ D-mannitol-1-phosphate [cytosol] + Pyruvate [cytosol]. mannitol transport via PEP:Pyr PTS, encoded by WP_137654724.1.
- Maltose [extracellular space] + Phosphoenolpyruvate [cytosol] ⇌ maltose-6-phosphate [cytosol] + Pyruvate [cytosol]. maltose transport via PEP:Pyr PTS, encoded by WP_137654724.1.
- Sucrose [extracellular space] + Phosphoenolpyruvate [cytosol] ⇌ 6-Phosphosucrose [cytosol] + Pyruvate [cytosol]. sucrose transport via PEP:Pyr PTS, encoded by WP_137654724.1.
- Dulcose [extracellular space] + Phosphoenolpyruvate [cytosol] ⇌ Galactitol 1-phosphate [cytosol] + Pyruvate [cytosol]. Galactitol transport via PEP:Pyr PTS, encoded by WP_137654724.1.
- N-Acetyl-D-glucosamine [extracellular space] + Phosphoenolpyruvate [cytosol] ⇌ Pyruvate [cytosol] + N-Acetyl-D-glucosamine 6-phosphate [cytosol]. N-Acetyl-D-glucosamine transport via PEP:Pyr PTS, encoded by WP_137654724.1.
- Ursin [extracellular space] + Phosphoenolpyruvate [cytosol] ⇌ Arbutin-6P [cytosol] + Pyruvate [cytosol]. arbutin transport via PEP:Pyr PTS, encoded by WP_137654724.1.
- Sorbitol [extracellular space] + Phosphoenolpyruvate [cytosol] ⇌ Sorbitol 6-phosphate [cytosol] + Pyruvate [cytosol]. D-sorbitol transport via PEP:Pyr PTS (periplasm), encoded by WP_137654724.1.
- D-Mannose [extracellular space] + Phosphoenolpyruvate [cytosol] ⇌ D-mannose-6-phosphate [cytosol] + Pyruvate [cytosol]. D-mannose transport via PEP:Pyr PTS, encoded by WP_137654724.1.
- D-Glucose [extracellular space] + Phosphoenolpyruvate [cytosol] ⇌ Pyruvate [cytosol] + D-glucose-6-phosphate [cytosol]. D-glucose transport via PEP:Pyr PTS, encoded by WP_034876409.1 or WP_137655314.1 or WP_137654724.1.
- TRHL [extracellular space] + Phosphoenolpyruvate [cytosol] ⇌ Trehalose 6-phosphate [cytosol] + Pyruvate [cytosol]. trehalose transport via PEP:Pyr PTS, encoded by WP_137654724.1.
- L-Proline [extracellular space] + Na+ [extracellular space] ⇌ L-Proline [cytosol] + Na+ [cytosol]. Na+/Proline-L symporter, encoded by WP_171002039.1.
- Cd2+ [cytosol] + H2O [cytosol] + ATP [cytosol] → Cd2+ [extracellular space] + ADP [cytosol] + Phosphate [cytosol] + H+ [cytosol]. Cadmium-translocating P-type ATPase (EC 3.6.3.3, 3.6.3.46, 3.A.3.-.-), encoded by WP_137656317.1 or WP_137656104.1.
- H+ [extracellular space] + K+ [extracellular space] + Cd2+ [cytosol] ⇌ H+ [cytosol] + K+ [cytosol] + Cd2+ [extracellular space]. cadminum transport out via antiport, encoded by WP_137656252.1.
- H2O [cytosol] → H2O [extracellular space]. H2Ot5, encoded by WP_137655230.1.
- 2 H+ [extracellular space] + NADH [cytosol] + NADP [cytosol] ⇌ NAD [cytosol] + NADPH [cytosol] + 2 H+ [cytosol]. NAD(P) transhydrogenase (periplasm) (EC 1.6.1.1), encoded by WP_137655979.1 or WP_171002627.1 or WP_003809446.1.
- L-Leucine [extracellular space] + H2O [cytosol] + ATP [cytosol] → L-Leucine [cytosol] + ADP [cytosol] + Phosphate [cytosol] + H+ [cytosol]. nonpolar-amino-acid-transporting ATPase (EC 3.6.3.22), encoded by WP_137655802.1 or WP_137655802.1 or WP_137648286.1 or WP_137655801.1 or WP_034876141.1 or WP_034876149.1 or WP_137648253.1 or WP_137655591.1 or WP_034876973.1 or WP_051428961.1 or WP_137655801.1 or WP_034876143.1 or WP_034876969.1 or WP_034876971.1 or WP_034876145.1.
- Cys-Gly [extracellular space] + H2O [cytosol] + ATP [cytosol] → Cys-Gly [cytosol] + ADP [cytosol] + Phosphate [cytosol] + H+ [cytosol]. oligopeptide-transporting ATPase (EC 3.6.3.23, 3.A.1.5.-), encoded by WP_137652118.1 or WP_137655790.1 or WP_137656258.1 or WP_034873831.1 or WP_034873838.1 or WP_137652117.1 or WP_034877049.1 or WP_137652119.1.
- NH3 [extracellular space] ⇌ NH3 [cytosol]. Ammonia transport via diffusion, encoded by WP_034876286.1.
- Ni2+ [extracellular space] + H2O [cytosol] + ATP [cytosol] → Ni2+ [cytosol] + ADP [cytosol] + Phosphate [cytosol] + H+ [cytosol]. nickel transport via ABC system (EC 3.6.3.24, 7.2.2.i), encoded by WP_034877051.1.
- K+ [extracellular space] + H+ [extracellular space] ⇌ K+ [cytosol] + H+ [cytosol]. potassium irreversible transport via proton symporter (EC 2.A.37.-.-), encoded by WP_137656152.1.
- Phosphate [extracellular space] + H2O [cytosol] + ATP [cytosol] → ADP [cytosol] + 2 Phosphate [cytosol] + H+ [cytosol]. phosphate-transporting ATPase (EC 3.6.3.27, 3.A.1.7.-, 7.3.2.1), encoded by WP_003837442.1 or WP_034875424.1 or WP_003843305.1 or WP_034875281.1 or WP_171001953.1 or WP_034875416.1 or WP_034873842.1 or WP_034873674.1 or WP_034877341.1 or WP_171002130.1 or WP_034876636.1 or WP_034876633.1.
- L-Methionine [extracellular space] + H2O [cytosol] + ATP [cytosol] → ADP [cytosol] + Phosphate [cytosol] + L-Methionine [cytosol] + H+ [cytosol]. nonpolar-amino-acid-transporting ATPase (EC 3.6.3.22), encoded by ((WP_137652152.1 or WP_034877094.1) and (WP_034873757.1 or WP_034877090.1)) or WP_137655797.1 or WP_034874392.1.
- L-Glutamate [extracellular space] + GABA [cytosol] ⇌ GABA [extracellular space] + L-Glutamate [cytosol]. 4-aminobutyrate/glutamate antiport (periplasm), encoded by WP_244609234.1.
- L-Arginine [extracellular space] + H+ [extracellular space] ⇌ L-Arginine [cytosol] + H+ [cytosol]. ARGt2, encoded by WP_171002668.1.
- Xylose [extracellular space] + H+ [extracellular space] ⇌ H+ [cytosol] + Xylose [cytosol]. D-xylose transport in via proton symport, encoded by WP_137656140.1 or WP_137655630.1.
- D-Methionine [extracellular space] + H2O [cytosol] + ATP [cytosol] → D-Methionine [cytosol] + ADP [cytosol] + Phosphate [cytosol] + H+ [cytosol]. D-methionine transport via ABC system (EC 7.4.2.j), encoded by (WP_137652152.1 or WP_034877094.1) and (WP_034873757.1 or WP_034877090.1).
- Butyro-betaine [extracellular space] + H2O [cytosol] + ATP [cytosol] → Butyro-betaine [cytosol] + ADP [cytosol] + Phosphate [cytosol] + H+ [cytosol]. Butyro-betaine ABC transport, encoded by WP_034875246.1 and WP_034875246.1 and WP_051428911.1.
- Gly-Cys [extracellular space] + H2O [cytosol] + ATP [cytosol] → ADP [cytosol] + Phosphate [cytosol] + H+ [cytosol] + Gly-Cys [cytosol]. Gly-Cys ABC transporters (EC 3.A.1.5.-), encoded by WP_034877052.1.
- XAN [extracellular space] + H+ [extracellular space] ⇌ H+ [cytosol] + XAN [cytosol]. Xanthine ion-coupled transport (EC 2.A.40.-.-), encoded by WP_137652317.1.
- L-Asparagine [extracellular space] + H+ [extracellular space] ⇌ H+ [cytosol] + L-Asparagine [cytosol]. L-asparagine transport in via proton symport, encoded by WP_212741389.1.
- Allantoin [extracellular space] + H+ [extracellular space] ⇌ H+ [cytosol] + Allantoin [cytosol]. allantoin transport in via proton symport, encoded by WP_137656105.1 or WP_137655707.1.
- Riboflavin [extracellular space] + H+ [extracellular space] ⇌ H+ [cytosol] + Riboflavin [cytosol]. riboflavin transport in via proton symport, encoded by WP_034873680.1.
- Amylotriose [extracellular space] + H2O [cytosol] + ATP [cytosol] → Amylotriose [cytosol] + ADP [cytosol] + Phosphate [cytosol] + H+ [cytosol]. ATP phosphohydrolase (disaccharide-importing) (EC 3.6.3.18), encoded by WP_034877540.1.
- Cytosine [extracellular space] + H+ [extracellular space] ⇌ H+ [cytosol] + Cytosine [cytosol]. cytosine transport in via proton symport, encoded by WP_137656105.1 or WP_137655707.1.
- Thiamin [extracellular space] + H+ [extracellular space] ⇌ Thiamin [cytosol] + H+ [cytosol]. Thiamine transporter, encoded by WP_137656105.1 or WP_137655707.1.
- H2O [cytosol] + ATP [cytosol] + Maltose [extracellular space] → ADP [cytosol] + Phosphate [cytosol] + H+ [cytosol] + Maltose [cytosol]. Maltose-ABC transport (EC 3.6.3.18, 3.6.3.19, 3.A.1.1.-), encoded by WP_034877540.1 or WP_137648392.1 or WP_137656335.1 or WP_034874726.1 or WP_235143674.1 or WP_137655916.1 or WP_034874777.1 or WP_034876196.1 or WP_137652571.1 or WP_137655155.1 or WP_034876174.1 or WP_034874477.1 or WP_081738516.1 or WP_034874719.1 or WP_034877385.1 or WP_034874725.1 or WP_034874775.1 or WP_137655156.1 or WP_034876386.1 or WP_137655749.1 or WP_137656334.1 or WP_137655305.1 or WP_137656418.1 or WP_034876176.1 or WP_034876197.1 or WP_137652957.1 or WP_137655129.1.
- BET [extracellular space] + H2O [cytosol] + ATP [cytosol] → BET [cytosol] + ADP [cytosol] + Phosphate [cytosol] + H+ [cytosol]. Glycine betaine transport via ABC system (EC 3.A.1.12.-), encoded by WP_051428911.1 or (WP_034875246.1 and WP_034875246.1 and WP_051428911.1).
- L-Tryptophan [extracellular space] + H+ [extracellular space] ⇌ L-Tryptophan [cytosol] + H+ [cytosol]. L-tryptophan transport in via proton symport (EC 2.A.3.1.-), encoded by WP_034876215.1.
- H+ [cytosol] + Na+ [extracellular space] ⇌ H+ [extracellular space] + Na+ [cytosol]. Proton sodium antiport, encoded by (WP_137655835.1 and (WP_137648271.1 or WP_034877549.1)) or WP_137648271.1 or WP_034877549.1 or WP_137655824.1.
- Mn2+ [extracellular space] + H+ [extracellular space] → Mn2+ [cytosol] + H+ [cytosol]. manganese transport in via proton symport (EC 2.A.55.-.-), encoded by WP_137656410.1.
- Co2+ [cytosol] ⇌ Co2+ [extracellular space]. cobalt (Co+2) transport via diffusion (extracellular to periplasm), encoded by WP_034875602.1.
- ARSENOBETAINE [extracellular space] + H2O [cytosol] + ATP [cytosol] → ARSENOBETAINE [cytosol] + ADP [cytosol] + Phosphate [cytosol] + H+ [cytosol]. arsenobetaine transport in via ABC system, encoded by WP_034875246.1 and WP_034875246.1 and WP_051428911.1.
- L-Methionine S-oxide [extracellular space] + H2O [cytosol] + ATP [cytosol] → L-Methionine S-oxide [cytosol] + ADP [cytosol] + Phosphate [cytosol] + H+ [cytosol]. L-methionine S-oxide transport via ABC system, encoded by (WP_137652152.1 or WP_034877094.1) and (WP_034873757.1 or WP_034877090.1).
- Hg2+ [cytosol] + H2O [cytosol] + ATP [cytosol] → Hg2+ [extracellular space] + ADP [cytosol] + Phosphate [cytosol] + H+ [cytosol]. Mercury (Hg+2) ABC transporter (periplasm), encoded by WP_137656317.1 or WP_137656104.1.
- HYXN [extracellular space] + H+ [extracellular space] ⇌ H+ [cytosol] + HYXN [cytosol]. Hypoxanthine ion-coupled transport, encoded by WP_137652644.1.
- crotonobetaine [extracellular space] + H2O [cytosol] + ATP [cytosol] → crotonobetaine [cytosol] + ADP [cytosol] + Phosphate [cytosol] + H+ [cytosol]. Crotono-betaine ABC transport, encoded by WP_034875246.1 and WP_034875246.1 and WP_051428911.1.
- Maltohexaose [extracellular space] + H2O [cytosol] + ATP [cytosol] → ADP [cytosol] + Phosphate [cytosol] + H+ [cytosol] + Maltohexaose [cytosol]. maltohexaose transport via ABC system (periplasm), encoded by WP_034877540.1.
- L-Tyrosine [extracellular space] + H+ [extracellular space] ⇌ H+ [cytosol] + L-Tyrosine [cytosol]. TYRt6 (EC 2.A.3.1.-), encoded by WP_034876215.1.
- L-Isoleucine [extracellular space] + H2O [cytosol] + ATP [cytosol] → ADP [cytosol] + Phosphate [cytosol] + H+ [cytosol] + L-Isoleucine [cytosol]. nonpolar-amino-acid-transporting ATPase (EC 3.6.3.22), encoded by WP_137655801.1 or WP_034876143.1 or WP_034876969.1 or WP_034876971.1 or WP_034876145.1 or WP_137648286.1 or WP_137655801.1 or WP_034876141.1 or WP_034876149.1 or WP_137648253.1 or WP_137655591.1 or WP_034876973.1 or WP_051428961.1.
- BIOT [extracellular space] + H2O [cytosol] + ATP [cytosol] → ADP [cytosol] + Phosphate [cytosol] + H+ [cytosol] + BIOT [cytosol]. Biotin ABC transporter, encoded by WP_137654574.1.
- Uracil [extracellular space] + H+ [extracellular space] ⇌ H+ [cytosol] + Uracil [cytosol]. Uracil permease (EC 2.A.40.-.-), encoded by WP_137656105.1 or WP_137655707.1.
- L-Glutamine [extracellular space] + H2O [cytosol] + ATP [cytosol] → ADP [cytosol] + Phosphate [cytosol] + L-Glutamine [cytosol] + H+ [cytosol]. ATP phosphohydrolase (polar-amino-acid-importing) (EC 3.6.3.21, 7.4.2.1), encoded by WP_034877285.1 or WP_034877285.1.
- L-Valine [extracellular space] + H2O [cytosol] + ATP [cytosol] → ADP [cytosol] + Phosphate [cytosol] + H+ [cytosol] + L-Valine [cytosol]. nonpolar-amino-acid-transporting ATPase (EC 3.6.3.22), encoded by WP_137655801.1 or WP_034876143.1 or WP_034876969.1 or WP_034876971.1 or WP_034876145.1 or WP_137648286.1 or WP_137655801.1 or WP_034876141.1 or WP_034876149.1 or WP_137648253.1 or WP_137655591.1 or WP_034876973.1 or WP_051428961.1.
- H2O [cytosol] + ATP [cytosol] + Thiamin [extracellular space] → ADP [cytosol] + Phosphate [cytosol] + H+ [cytosol] + Thiamin [cytosol]. thiamine transport via ABC system (EC 7.6.2.p), encoded by WP_034873655.1 or WP_137656289.1.
- L-Phenylalanine [extracellular space] + H+ [extracellular space] ⇌ L-Phenylalanine [cytosol] + H+ [cytosol]. PHEt6 (EC 2.A.3.1.-), encoded by WP_034876215.1.
- L-Lysine [cytosol] + H+ [extracellular space] ⇌ L-Lysine [extracellular space] + H+ [cytosol]. L-lysine transport out via proton antiport reversible, encoded by WP_034875359.1.
- Ala-Ala [extracellular space] + H2O [cytosol] + ATP [cytosol] → ADP [cytosol] + Phosphate [cytosol] + H+ [cytosol] + Ala-Ala [cytosol]. D-alanyl-D-alanine (DalaDala) transport via ABC system (periplasm) (EC 3.6.3.23), encoded by WP_137652118.1 or WP_137655790.1 or WP_137656258.1 or WP_034873831.1 or WP_034873838.1 or WP_137652117.1 or WP_034877049.1 or WP_137652119.1.
- fe3 [extracellular space] + H2O [cytosol] + ATP [cytosol] → fe3 [cytosol] + ADP [cytosol] + Phosphate [cytosol] + H+ [cytosol]. ATP phosphohydrolase (ferric-ion-transporting) (EC 3.6.3.30, 7.2.2.e), no gene assigned.
- O2 [extracellular space] ⇌ O2 [cytosol]. O2 transport via diffusion, no gene assigned.
- CO2 [extracellular space] ⇌ CO2 [cytosol]. CO2 transporter via diffusion, no gene assigned.
- Ca2+ [extracellular space] + H+ [cytosol] → Ca2+ [cytosol] + H+ [extracellular space]. calcium transport in/out via proton antiporter (EC 2.A.19.-.-), no gene assigned.
- 7-8-Diaminononanoate [cytosol] + H+ [cytosol] → H+ [extracellular space] + 7-8-Diaminononanoate [extracellular space]. Transport of 7,8-diaminononanoate, extracellular, no gene assigned.
- H2O [cytosol] + ATP [cytosol] + Heme [extracellular space] → ADP [cytosol] + Phosphate [cytosol] + Heme [cytosol] + H+ [cytosol]. Heme transport via ABC system, no gene assigned.
- H+ [extracellular space] + 8-Amino-7-oxononanoate [extracellular space] → H+ [cytosol] + 8-Amino-7-oxononanoate [cytosol]. Transport of 8-amino-7-oxononanoate, extracellular, no gene assigned.
- 1,2-Diacyl-sn-glycerol dioctadecanoyl [extracellular space] → 1,2-Diacyl-sn-glycerol dioctadecanoyl [cytosol]. 1,2 diacylglycerol transport via flipping (periplasm to cytoplasm, n-C18:0), no gene assigned.
- H2O [cytosol] + ATP [cytosol] + GSH [extracellular space] → ADP [cytosol] + Phosphate [cytosol] + GSH [cytosol] + H+ [cytosol]. Reduced glutathione via ABC system (periplasm) (EC 7.4.2.i), no gene assigned.
- H+ [cytosol] + fe3 [extracellular space] → H+ [extracellular space] + fe3 [cytosol]. TRANS-RXNBWI-115525, no gene assigned.
- H+ [extracellular space] + Fe2+ [extracellular space] → H+ [cytosol] + Fe2+ [cytosol]. Transport of Fe2+, no gene assigned.
- Cu2+ [extracellular space] + H2O [cytosol] + ATP [cytosol] → Cu2+ [cytosol] + ADP [cytosol] + Phosphate [cytosol] + H+ [cytosol]. Copper transport via ABC system, encoded by WP_137656317.1 or WP_137656104.1.
- H2O [cytosol] + ATP [cytosol] + Cu2+ [cytosol] → ADP [cytosol] + Phosphate [cytosol] + Cu2+ [extracellular space] + H+ [cytosol]. Copper-transporting ATPase (EC 3.6.3.-, 3.6.3.4, 3.A.3.-.-), encoded by WP_137656317.1 or WP_137656104.1.
- Zn2+ [extracellular space] + H2O [cytosol] + ATP [cytosol] → Zn2+ [cytosol] + ADP [cytosol] + Phosphate [cytosol] + H+ [cytosol]. zinc transport via ABC system (EC 3.A.1.15.-, 7.2.2.s), encoded by WP_034875187.1 or WP_137655684.1 or WP_137655904.1 or WP_137656400.1.
- Zn2+ [cytosol] + H+ [extracellular space] + K+ [extracellular space] ⇌ Zn2+ [extracellular space] + H+ [cytosol] + K+ [cytosol]. ZN2t4, encoded by WP_137656252.1.
- Cl- [cytosol] ⇌ Cl- [extracellular space]. chloride (Cl-1) transport via diffusion (extracellular to periplasm), encoded by WP_137656472.1 or WP_137656472.1.
- H+ [cytosol] + 2 Cl- [extracellular space] ⇌ H+ [extracellular space] + 2 Cl- [cytosol]. Chloride/proton antiport, encoded by WP_137652491.1.
- D-Mannose [cytosol] + D-Glucose [extracellular space] + H+ [cytosol] ⇌ D-Glucose [cytosol] + H+ [extracellular space] + D-Mannose [extracellular space]. glucose/mannose:H+ permease, encoded by WP_034874522.1.
- H+ [extracellular space] + D-Mannose [extracellular space] ⇌ H+ [cytosol] + D-Mannose [cytosol]. D-mannose transport in via proton symport, encoded by WP_034874522.1.
- Mg [cytosol] ⇌ Mg [extracellular space]. magnesium transport in/out via permease (no H+) (EC 1.A.35.-.-), encoded by WP_034875602.1.
- H2O [cytosol] + ATP [cytosol] + Mg [extracellular space] → ADP [cytosol] + Phosphate [cytosol] + H+ [cytosol] + Mg [cytosol]. Mg2+-importing ATPase (EC 3.6.3.2, 7.2.2.m), no gene assigned.
- 2 H+ [cytosol] + Mg [extracellular space] → 2 H+ [extracellular space] + Mg [cytosol]. magnesium (Mg+2) transport in/out via proton antiport (periplasm), no gene assigned.
- cytochrome-aa-red [cytosol] + 0.5 O2 [cytosol] + 4 H+ [cytosol] → cytochrome-aa-ox [cytosol] + H2O [cytosol] + 2 H+ [extracellular space]. cytochrome-aa oxidase (2 protons translocated), no gene assigned.
- Menaquinol 8 [cytosol] + cytochrome-aa-ox [cytosol] → 2 H+ [extracellular space] + Menaquinone 8 [cytosol] + cytochrome-aa-red [cytosol]. cytochrome-aa reductase (menaquinol: 2 protons), no gene assigned.